# Exopolysaccharide biosynthesis - Brachybacterium sp. GU-2
KEGG pathway brac00543
Organism: Brachybacterium sp. GU-2 (Prokaryotes > Bacteria > Actinomycetota > Brachybacterium)
Genes are placed on KEGG's reference pathway by orthology. The organism may not use every step.
Class: Metabolism > Glycan biosynthesis and metabolism

[Genes]
RBL05_08310: MraY family glycosyltransferase [K02851; EC 2.7.8.33, 2.7.8.35]
epsC (RBL05_03740): (GenBank) serine O-acetyltransferase EpsC [K00640; EC 2.3.1.30]
